Valine, leucine, and isoleucine metabolism in Bradyrhizobium elkanii USDA 76
Subsystem of AGORA 1.03 Bradyrhizobium elkanii USDA 76, a genome-scale metabolic model of Bradyrhizobium elkanii USDA 76. It holds 47 reactions and 91 genes.

1. 3-hydroxyisobutyryl-CoA hydrolase (3HBCOAHL), EC 3.1.2.4
   (S)-3-Hydroxyisobutyryl-CoA + H2O -> 3-hydroxy-2-methylpropanoate + CoA + H+  (cytosol)
   Genes: g.32186.CDS.4565 or g.32186.CDS.4565

2. 3 hydroxyisobutyrate dehydrogenase (HIBD)
   3-hydroxy-2-methylpropanoate + NAD+ -> 2-methyl-3-oxopropanoate + H+ + NADH  (cytosol)
   Genes: (g.32186.CDS.170 or g.32186.CDS.4246 or g.32186.CDS.1431) or (g.32186.CDS.189 or g.32186.CDS.7960 or g.32186.CDS.468 or g.32186.CDS.6991 or g.32186.CDS.2826) or (g.32186.CDS.4246 or g.32186.CDS.170 or g.32186.CDS.1431)

3. methylmalonate-semialdehyde dehydrogenase (MMSAD1), EC 1.2.1.27
   2-methyl-3-oxopropanoate + CoA + NAD+ -> CO2 + NADH + Propanoyl-CoA  (cytosol)
   Genes: g.32186.CDS.4641

4. dihydroxy-acid dehydratase (2,3-dihydroxy-3-methylbutanoate) (DHAD1), EC 4.2.1.9
   (R)-2,3-Dihydroxy-3-methylbutanoate -> 3-methyl-2-oxobutanoate + H2O  (cytosol)
   Genes: 398525.3.peg.1830 or 398525.3.peg.3969 or 398525.3.peg.4390 or 398525.3.peg.5373

5. Branched-chain alpha-keto acid dehydrogenase, E1 component, beta subunit (EC 1.2.4.4) (3MOBDC2)
   3-methyl-2-oxobutanoate + H+ + Thiamine diphosphate -> 2-Methyl-1-hydroxypropyl-TPP + CO2  (cytosol)
   Genes: g.32186.CDS.6613 and g.32186.CDS.6072

6. LPAMMPT
   2-Methyl-1-hydroxypropyl-TPP + lipoamide <-> S-(2-Methylpropanoyl)-dihydrolipoamide + Thiamine diphosphate  (cytosol)
   Genes: g.32186.CDS.6613 and g.32186.CDS.6072

7. 2-methylpropanoyl-coa[c]:enzyme N6-(dihydrolipoyl)lysine (DHLCOALT)
   dihydrolipoamide + isobutyryl-CoA(4-) <-> S-(2-Methylpropanoyl)-dihydrolipoamide + CoA  (cytosol)
   Genes: g.32186.CDS.6475

8. 3 methyl 2 oxopentanoate decarboxylase (3MOPDC2)
   3-methyl-2-oxopentanoate + H+ + Thiamine diphosphate -> 2-Methyl-1-hydroxybutyl-TPP + CO2  (cytosol)
   Genes: g.32186.CDS.6613 and g.32186.CDS.6072

9. LPAMMBT2
   2-Methyl-1-hydroxybutyl-TPP + lipoamide <-> S-(2-Methylbutanoyl)-dihydrolipoamide + Thiamine diphosphate  (cytosol)
   Genes: g.32186.CDS.6072 and g.32186.CDS.6613

10. (S)-2-methylbutanoyl-CoA:enzyme N6-(dihydrolipoyl)lysine S-(2-methylbutanoyl)transferase (2MEBCOADH)
   2-methylbutanoyl-CoA(4-) + dihydrolipoamide <-> S-(2-Methylbutanoyl)-dihydrolipoamide + CoA  (cytosol)
   Genes: g.32186.CDS.6475

11. 3-methylbutanoyl-CoA:enzyme N6-(dihydrolipoyl)lysine (3MEBCOADH)
   dihydrolipoamide + Isovaleryl-CoA <-> S-(2-Methylbutanoyl)-dihydrolipoamide + CoA  (cytosol)
   Genes: g.32186.CDS.6475

12. 4-methyl-2-oxopentanoate decarboxylase (4MOPDC2)
   4-methyl-2-oxopentanoate + H+ + Thiamine diphosphate -> 3-Methyl-1-hydroxybutyl-TPP + CO2  (cytosol)
   Genes: g.32186.CDS.6613 and g.32186.CDS.6072

13. LPAMMBT
   3-Methyl-1-hydroxybutyl-TPP + lipoamide <-> S-(3-Methylbutanoyl)-dihydrolipoamide + Thiamine diphosphate  (cytosol)
   Genes: g.32186.CDS.6613 and g.32186.CDS.6072

14. (S)-2-Aceto-2-hydroxybutanoate pyruvate-lyase (carboxylating) (ACHBPL)
   2-Oxobutanoate + Hydroxy ethyl Thiamin diphosphate <-> (S)-2-Aceto-2-hydroxybutanoate + Thiamine diphosphate  (cytosol)
   Genes: 398525.3.peg.4251 or 398525.3.peg.7458 or 398525.3.peg.7460

15. (S)-2-Aceto-2-hydroxybutanoate isomerase (2AHBUTI)
   (S)-2-Aceto-2-hydroxybutanoate <-> (R)-3-Hydroxy-3-methyl-2-oxopentanoate  (cytosol)
   Genes: g.32186.CDS.7231 or g.32186.CDS.7231

16. (R)-2,3-Dihydroxy-3-methylpentanoate:NADP+ oxidoreductase (23DHMPO)
   (R)-2,3-Dihydroxy-3-methylpentanoate + NADP+ <-> (R)-3-Hydroxy-3-methyl-2-oxopentanoate + H+ + NADPH  (cytosol)
   Genes: g.32186.CDS.7231 or g.32186.CDS.7231

17. ketol-acid reductoisomerase (2-Acetolactate) (KARA2), EC 1.1.1.86
   (S)-2-Aceto-2-hydroxybutanoate + H+ + NADPH <-> (R)-2,3-Dihydroxy-3-methylpentanoate + NADP+  (cytosol)
   Genes: 398525.3.peg.7454

18. Dihydroxy-acid dehydratase (2,3-dihydroxy-3-methylpentanoate) (DHAD2), EC 4.2.1.9
   (R)-2,3-Dihydroxy-3-methylpentanoate -> 3-methyl-2-oxopentanoate + H2O  (cytosol)
   Genes: 398525.3.peg.1830 or 398525.3.peg.3969 or 398525.3.peg.4390 or 398525.3.peg.5373

19. Isoleucine Transaminase (ILETA), EC 2.6.1.42
   2-Oxoglutarate + L-isoleucine <-> 3-methyl-2-oxopentanoate + L-glutamate(1-)  (cytosol)
   Genes: 398525.3.peg.2863

20. 2-oxoisovalerate dehydrogenase (acylating; 3-methyl-2-oxopentanoate) (OIVD3), EC 1.2.1, 1.2.1.25
   3-methyl-2-oxopentanoate + CoA + NAD+ -> 2-methylbutanoyl-CoA(4-) + CO2 + NADH  (cytosol)

21. (S)-2-methylbutanoyl-coa[c]:acceptor 2,3-oxidoreductase (2MECOAOX)
   2-methylbutanoyl-CoA(4-) + FAD <-> 2-methylcrotonoyl-CoA(4-) + FADH2  (cytosol)
   Genes: g.32186.CDS.4446 or g.32186.CDS.8043

22. (S)-2-methylbutanoyl-CoA:oxygen 2,3-oxidoreductase (ACOAD20), EC 1.3.99.2
   2 2-methylbutanoyl-CoA(4-) + O2 -> 2 2-methylcrotonoyl-CoA(4-) + 2 H2O  (cytosol)
   Genes: (g.32186.CDS.4123 or g.32186.CDS.85 or g.32186.CDS.723 or g.32186.CDS.620) or (g.32186.CDS.6860 or g.32186.CDS.3628 or g.32186.CDS.3031 or g.32186.CDS.4625 or g.32186.CDS.5759 or g.32186.CDS.7045 or g.32186.CDS.8396 or g.32186.CDS.1082 or g.32186.CDS.4368 or g.32186.CDS.8606 or g.32186.CDS.372 or g.32186.CDS.1199 or g.32186.CDS.4415 or g.32186.CDS.2436 or g.32186.CDS.8264 or g.32186.CDS.3959 or g.32186.CDS.8056 or g.32186.CDS.8908 or g.32186.CDS.2564)

23. Leucine Transaminase (LEUTA), EC 2.6.1.42, 2.6.1.6, 2.6.1.67
   2-Oxoglutarate + L-leucine <-> 4-methyl-2-oxopentanoate + L-glutamate(1-)  (cytosol)
   Genes: 398525.3.peg.2863

24. 2-oxoisovalerate dehydrogenase (acylating; 4-methyl-2-oxopentaoate) (OIVD1r), EC 1.2.1, 1.2.1.25
   4-methyl-2-oxopentanoate + CoA + NAD+ <-> CO2 + Isovaleryl-CoA + NADH  (cytosol)

25. 3-Methylbutanoyl-CoA:(acceptor) 2,3-oxidoreductase (ACOAD8)
   FAD + Isovaleryl-CoA <-> 3-methylbut-2-enoyl-CoA(4-) + FADH2  (cytosol)
   Genes: g.32186.CDS.8331 or g.32186.CDS.5151

26. Methylcrotonyl-CoA carboxylase (MCCCr)
   3-methylbut-2-enoyl-CoA(4-) + ATP + Bicarbonate <-> trans-3-methylglutaconyl-CoA(5-) + ADP + H+ + phosphate  (cytosol)
   Genes: (g.32186.CDS.5207 or g.32186.CDS.4215 or g.32186.CDS.3513) or ((g.32186.CDS.5791 or g.32186.CDS.3216 or g.32186.CDS.4047) and unknown gene)

27. (S)-3-Hydroxy-3-methylglutaryl-CoA hydro-lyase (MGCOAH)
   Hydroxymethylglutaryl-CoA <-> trans-3-methylglutaconyl-CoA(5-) + H2O  (cytosol)
   Genes: (g.32186.CDS.8212 or g.32186.CDS.1325) or (g.32186.CDS.1325 or g.32186.CDS.8212)

28. Valine Transaminase (VALTA), EC 2.6.1.42, 2.6.1.6
   2-Oxoglutarate + L-valine <-> 3-methyl-2-oxobutanoate + L-glutamate(1-)  (cytosol)
   Genes: 398525.3.peg.2863

29. 3-methyl-2-oxobutanoate synthase (3MOBS)
   3-Carboxy-3-hydroxy-4-methylpentanoate + CoA + H+ <-> 3-methyl-2-oxobutanoate + Acetyl-CoA + H2O  (cytosol)
   Genes: 398525.3.peg.7412

30. 2-oxoisovalerate dehydrogenase (acylating; 3-methyl-2-oxobutanoate) (OIVD2), EC 1.2.1.25
   3-methyl-2-oxobutanoate + CoA + NAD+ -> CO2 + isobutyryl-CoA(4-) + NADH  (cytosol)

31. acyl-CoA dehydrogenase (Isobutiryl-CoA) (ACOADH2), EC 1.3.99.2
   2 isobutyryl-CoA(4-) + O2 -> 2 2-Methylprop-2-enoyl-CoA + 2 H2O  (cytosol)
   Genes: g.32186.CDS.3628 or g.32186.CDS.6860 or g.32186.CDS.3031 or g.32186.CDS.5759 or g.32186.CDS.4625 or g.32186.CDS.7045 or g.32186.CDS.8396 or g.32186.CDS.1082 or g.32186.CDS.4368 or g.32186.CDS.8606 or g.32186.CDS.372 or g.32186.CDS.4415 or g.32186.CDS.2436 or g.32186.CDS.1199 or g.32186.CDS.8264 or g.32186.CDS.3959 or g.32186.CDS.2564 or g.32186.CDS.8056 or g.32186.CDS.8908

32. 2-Methylpropanoyl-coa[c]:(acceptor) 2,3-oxidoreductase (IBCOAMPO)
   FAD + isobutyryl-CoA(4-) <-> 2-Methylprop-2-enoyl-CoA + FADH2  (cytosol)
   Genes: g.32186.CDS.4446 or g.32186.CDS.8043

33. Valine-pyruvate aminotransferase, reversible (VPAMTr), EC 2.6.1.66
   pyruvate + L-valine <-> 3-methyl-2-oxobutanoate + L-alanine  (cytosol)
   Genes: 398525.3.peg.3711 or 398525.3.peg.5247

34. citramalate synthase (CITRAMALS)
   Acetyl-CoA + H2O + pyruvate -> (R)-2-Methylmalate + CoA + H+  (cytosol)
   Genes: 398525.3.peg.4796

35. pyruvatethiamin diphosphate acetaldehydetransferase (ACLS_a)
   H+ + pyruvate + Thiamine diphosphate -> CO2 + Hydroxy ethyl Thiamin diphosphate  (cytosol)
   Genes: 398525.3.peg.4251 or 398525.3.peg.7458 or 398525.3.peg.7460

36. 2-Acetolactate pyruvate-lyase (carboxylating) (ACLS_b), EC 2.2.1.6
   (S)-2-Acetolactate + Thiamine diphosphate <-> Hydroxy ethyl Thiamin diphosphate + pyruvate  (cytosol)
   Genes: 398525.3.peg.4251 or 398525.3.peg.7458 or 398525.3.peg.7460

37. Lipoamide synthase (LPAMS)
   S-Acetyldihydrolipoamide + Thiamine diphosphate -> Hydroxy ethyl Thiamin diphosphate + lipoamide  (cytosol)
   Genes: g.32186.CDS.4329 or (g.32186.CDS.5177 and g.32186.CDS.5764)

38. 3-isopropylmalate dehydrogenase (EC 1.1.1.85) (IPMDr)
   3-Carboxy-2-hydroxy-4-methylpentanoate + NAD+ <-> 3-Carboxy-4-methyl-2-oxopentanoate + H+ + NADH  (cytosol)
   Genes: 398525.3.peg.1701 or 398525.3.peg.3934 or 398525.3.peg.8323

39. 2-Oxo-4-methyl-3-carboxypentanoate decarboxylation (OMCDC), EC 1.1.1.85
   3-Carboxy-4-methyl-2-oxopentanoate + H+ -> 4-methyl-2-oxopentanoate + CO2  (cytosol)
   Genes: g.32186.CDS.3620 or g.32186.CDS.7954 or g.32186.CDS.1394

40. 3-isopropylmalate dehydratase (IPPMIa), EC 4.2.1.33
   3-Carboxy-2-hydroxy-4-methylpentanoate <-> 2-Isopropylmaleate + H2O  (cytosol)
   Genes: 398525.3.peg.1711 or 398525.3.peg.1719 or 398525.3.peg.8324 or 398525.3.peg.8325

41. 2-isopropylmalate hydratase (IPPMIb), EC 4.2.1.33
   2-Isopropylmaleate + H2O <-> 3-Carboxy-3-hydroxy-4-methylpentanoate  (cytosol)
   Genes: (g.32186.CDS.1547 or g.32186.CDS.8672) or (g.32186.CDS.1578 or g.32186.CDS.8197) or ((g.32186.CDS.8197 or g.32186.CDS.1578) and (g.32186.CDS.8672 or g.32186.CDS.1547))

42. ketol-acid reductoisomerase (2,3-dihydroxy-3-methylbutanoate) (KARA1), EC 1.1.1.383, 1.1.1.86
   (R)-2,3-Dihydroxy-3-methylbutanoate + NADP+ <-> (S)-2-Acetolactate + H+ + NADPH  (cytosol)
   Genes: 398525.3.peg.7454

43. (S)-2-Acetolactate isomerase (ALACI)
   (S)-2-Acetolactate <-> 2-Oxo-3-hydroxyisovalerate  (cytosol)
   Genes: g.32186.CDS.7231

44. ketol-acid reductoisomerase (2,3-dihydroxy-3-methylbutanoate) (KARA3)
   (R)-2,3-Dihydroxy-3-methylbutanoate + NADP+ <-> 2-Oxo-3-hydroxyisovalerate + H+ + NADPH  (cytosol)
   Genes: 398525.3.peg.7454

45. 2-Methylacetyl-CoA thiolase (MACCOAT), EC 2.3.1.16, 2.3.1.9
   2-methylacetoacetyl-CoA(4-) + CoA -> Acetyl-CoA + Propanoyl-CoA  (cytosol)
   Genes: g.32186.CDS.648 or g.32186.CDS.780 or g.32186.CDS.8752 or g.32186.CDS.486 or g.32186.CDS.4723 or g.32186.CDS.8719 or g.32186.CDS.4607 or g.32186.CDS.8095 or g.32186.CDS.7880 or g.32186.CDS.4013

46. methylmalonate-semialdehyde dehydrogenase (malonic semialdehyde) (MMSAD3), EC 1.2.1, 1.2.1.18, 1.2.1.27
   CoA + 3-oxopropanoate + NAD+ -> Acetyl-CoA + CO2 + NADH  (cytosol)
   Genes: g.32186.CDS.4641

47. 3-oxoacid CoA-transferase (Succinyl-CoA: acetoacetate) (OCOAT1), EC 2.8.3.5
   acetoacetate + Succinyl-CoA -> Acetoacetyl-CoA + Succinate  (cytosol)
   Genes: g.32186.CDS.493 or g.32186.CDS.863

Genes: g.32186.CDS.7231, g.32186.CDS.6475, g.32186.CDS.4446, g.32186.CDS.8043, g.32186.CDS.4565, g.32186.CDS.6613, g.32186.CDS.6072, 398525.3.peg.7412, 398525.3.peg.4251, 398525.3.peg.7458, 398525.3.peg.7460, g.32186.CDS.4123, g.32186.CDS.85, g.32186.CDS.723, g.32186.CDS.620, g.32186.CDS.6860, g.32186.CDS.3628, g.32186.CDS.3031, g.32186.CDS.4625, g.32186.CDS.5759, g.32186.CDS.7045, g.32186.CDS.8396, g.32186.CDS.1082, g.32186.CDS.4368, g.32186.CDS.8606, g.32186.CDS.372, g.32186.CDS.1199, g.32186.CDS.4415, g.32186.CDS.2436, g.32186.CDS.8264, g.32186.CDS.3959, g.32186.CDS.8056, g.32186.CDS.8908, g.32186.CDS.2564, g.32186.CDS.8331, g.32186.CDS.5151, 398525.3.peg.4796, 398525.3.peg.1830, 398525.3.peg.3969, 398525.3.peg.4390, 398525.3.peg.5373, g.32186.CDS.170, g.32186.CDS.4246, g.32186.CDS.1431, g.32186.CDS.189, g.32186.CDS.7960, g.32186.CDS.468, g.32186.CDS.6991, g.32186.CDS.2826, 398525.3.peg.2863, 398525.3.peg.1701, 398525.3.peg.3934, 398525.3.peg.8323, 398525.3.peg.1711, 398525.3.peg.1719, 398525.3.peg.8324, 398525.3.peg.8325, g.32186.CDS.1547, g.32186.CDS.8672, g.32186.CDS.1578, g.32186.CDS.8197, 398525.3.peg.7454, g.32186.CDS.4329, g.32186.CDS.5177, g.32186.CDS.5764, g.32186.CDS.648, g.32186.CDS.780, g.32186.CDS.8752, g.32186.CDS.486, g.32186.CDS.4723, g.32186.CDS.8719, g.32186.CDS.4607, g.32186.CDS.8095, g.32186.CDS.7880, g.32186.CDS.4013, g.32186.CDS.5207, g.32186.CDS.4215, g.32186.CDS.3513, g.32186.CDS.5791, g.32186.CDS.3216, g.32186.CDS.4047, g.32186.CDS.8212, g.32186.CDS.1325, g.32186.CDS.4641, g.32186.CDS.493, g.32186.CDS.863, g.32186.CDS.3620, g.32186.CDS.7954, g.32186.CDS.1394, 398525.3.peg.3711, 398525.3.peg.5247